One subsystem of modelKMX_Hemoglobin (edkerk/pcSecYeastSpecies), a genome-scale metabolic model of an organism or community that the file does not name: 21465 reactions and 269 genes (part 79 of 97).
The model file names no subsystems; reactions are grouped by the subsystem or pathway that their identifiers have in BiGG, VMH, KEGG or MetaCyc, so a group may be only a fragment of its pathway.

16587. active diffusion: L-phenylalanine [c]=>[e]
   ATP [cytoplasm] + H2O [cytoplasm] + L-phenylalanine [cytoplasm] => H+ [cytoplasm] + ADP [cytoplasm] + phosphate [cytoplasm] + L-phenylalanine [extracellular]
   Genes: KLMA_40244

16588. active diffusion: L-phenylalanine [e]=>[c]
   ATP [cytoplasm] + H2O [cytoplasm] + L-phenylalanine [extracellular] => H+ [cytoplasm] + ADP [cytoplasm] + phosphate [cytoplasm] + L-phenylalanine [cytoplasm]
   Genes: KLMA_40245

16589. active diffusion: L-phenylalanine [c]=>[e]
   ATP [cytoplasm] + H2O [cytoplasm] + L-phenylalanine [cytoplasm] => H+ [cytoplasm] + ADP [cytoplasm] + phosphate [cytoplasm] + L-phenylalanine [extracellular]
   Genes: KLMA_40245

16590. active diffusion: L-phenylalanine [e]=>[c]
   ATP [cytoplasm] + H2O [cytoplasm] + L-phenylalanine [extracellular] => H+ [cytoplasm] + ADP [cytoplasm] + phosphate [cytoplasm] + L-phenylalanine [cytoplasm]
   Genes: KLMA_10653

16591. active diffusion: L-phenylalanine [c]=>[e]
   ATP [cytoplasm] + H2O [cytoplasm] + L-phenylalanine [cytoplasm] => H+ [cytoplasm] + ADP [cytoplasm] + phosphate [cytoplasm] + L-phenylalanine [extracellular]
   Genes: KLMA_10653

16592. symport: H+, L-phenylalanine [e]=>[c]
   H+ [extracellular] + L-phenylalanine [extracellular] => H+ [cytoplasm] + L-phenylalanine [cytoplasm]
   Genes: KLMA_50040

16593. antiport: H+ vs L-phenylalanine [e]<=>[c]
   H+ [extracellular] + L-phenylalanine [cytoplasm] => H+ [cytoplasm] + L-phenylalanine [extracellular]
   Genes: KLMA_30001

16594. symport: H+, L-phenylalanine [e]=>[c]
   H+ [extracellular] + L-phenylalanine [extracellular] => H+ [cytoplasm] + L-phenylalanine [cytoplasm]
   Genes: KLMA_20833

16595. antiport: H+ vs L-phenylalanine [e]<=>[c]
   H+ [extracellular] + L-phenylalanine [cytoplasm] => H+ [cytoplasm] + L-phenylalanine [extracellular]
   Genes: KLMA_50001

16596. symport: H+, L-phenylalanine [e]=>[c]
   H+ [extracellular] + L-phenylalanine [extracellular] => H+ [cytoplasm] + L-phenylalanine [cytoplasm]
   Genes: KLMA_50637

16597. antiport: H+ vs L-phenylalanine [e]<=>[c]
   H+ [extracellular] + L-phenylalanine [cytoplasm] => H+ [cytoplasm] + L-phenylalanine [extracellular]
   Genes: KLMA_60558

16598. symport: H+, L-phenylalanine [e]=>[c]
   H+ [extracellular] + L-phenylalanine [extracellular] => H+ [cytoplasm] + L-phenylalanine [cytoplasm]
   Genes: KLMA_10106

16599. antiport: H+ vs L-phenylalanine [e]<=>[c]
   H+ [extracellular] + L-phenylalanine [cytoplasm] => H+ [cytoplasm] + L-phenylalanine [extracellular]
   Genes: KLMA_70001

16600. symport: H+, L-phenylalanine [e]=>[c]
   H+ [extracellular] + L-phenylalanine [extracellular] => H+ [cytoplasm] + L-phenylalanine [cytoplasm]
   Genes: KLMA_60074

16601. antiport: H+ vs L-phenylalanine [e]<=>[c]
   H+ [extracellular] + L-phenylalanine [cytoplasm] => H+ [cytoplasm] + L-phenylalanine [extracellular]
   Genes: KLMA_20366

16602. symport: H+, L-phenylalanine [e]=>[c]
   H+ [extracellular] + L-phenylalanine [extracellular] => H+ [cytoplasm] + L-phenylalanine [cytoplasm]
   Genes: KLMA_10394

16603. antiport: H+ vs L-phenylalanine [e]<=>[c]
   H+ [extracellular] + L-phenylalanine [cytoplasm] => H+ [cytoplasm] + L-phenylalanine [extracellular]
   Genes: KLMA_30073

16604. symport: H+, L-phenylalanine [e]=>[c]
   H+ [extracellular] + L-phenylalanine [extracellular] => H+ [cytoplasm] + L-phenylalanine [cytoplasm]
   Genes: KLMA_10071

16605. antiport: H+ vs L-phenylalanine [e]<=>[c]
   H+ [extracellular] + L-phenylalanine [cytoplasm] => H+ [cytoplasm] + L-phenylalanine [extracellular]
   Genes: KLMA_50233

16606. symport: H+, L-phenylalanine [e]=>[c]
   H+ [extracellular] + L-phenylalanine [extracellular] => H+ [cytoplasm] + L-phenylalanine [cytoplasm]
   Genes: KLMA_80054

16607. antiport: H+ vs L-phenylalanine [e]<=>[c]
   H+ [extracellular] + L-phenylalanine [cytoplasm] => H+ [cytoplasm] + L-phenylalanine [extracellular]
   Genes: KLMA_50232

16608. symport: H+, L-phenylalanine [e]=>[c]
   H+ [extracellular] + L-phenylalanine [extracellular] => H+ [cytoplasm] + L-phenylalanine [cytoplasm]
   Genes: KLMA_30509

16609. antiport: H+ vs L-phenylalanine [e]<=>[c]
   H+ [extracellular] + L-phenylalanine [cytoplasm] => H+ [cytoplasm] + L-phenylalanine [extracellular]
   Genes: KLMA_10532

16610. symport: H+, L-phenylalanine [e]=>[c]
   H+ [extracellular] + L-phenylalanine [extracellular] => H+ [cytoplasm] + L-phenylalanine [cytoplasm]
   Genes: KLMA_10107

16611. antiport: H+ vs L-phenylalanine [e]<=>[c]
   H+ [extracellular] + L-phenylalanine [cytoplasm] => H+ [cytoplasm] + L-phenylalanine [extracellular]
   Genes: KLMA_40096

16612. symport: H+, L-phenylalanine [e]=>[c]
   H+ [extracellular] + L-phenylalanine [extracellular] => H+ [cytoplasm] + L-phenylalanine [cytoplasm]
   Genes: KLMA_30073

16613. antiport: H+ vs L-phenylalanine [e]<=>[c]
   H+ [extracellular] + L-phenylalanine [cytoplasm] => H+ [cytoplasm] + L-phenylalanine [extracellular]
   Genes: KLMA_80174

16614. symport: H+, L-phenylalanine [e]=>[c]
   H+ [extracellular] + L-phenylalanine [extracellular] => H+ [cytoplasm] + L-phenylalanine [cytoplasm]
   Genes: KLMA_70214

16615. antiport: H+ vs L-phenylalanine [e]<=>[c]
   H+ [extracellular] + L-phenylalanine [cytoplasm] => H+ [cytoplasm] + L-phenylalanine [extracellular]
   Genes: KLMA_20544

16616. symport: H+, L-phenylalanine [e]=>[c]
   H+ [extracellular] + L-phenylalanine [extracellular] => H+ [cytoplasm] + L-phenylalanine [cytoplasm]
   Genes: KLMA_80416

16617. antiport: H+ vs L-phenylalanine [e]<=>[c]
   H+ [extracellular] + L-phenylalanine [cytoplasm] => H+ [cytoplasm] + L-phenylalanine [extracellular]
   Genes: KLMA_20151

16618. symport: H+, L-phenylalanine [e]=>[c]
   H+ [extracellular] + L-phenylalanine [extracellular] => H+ [cytoplasm] + L-phenylalanine [cytoplasm]
   Genes: KLMA_30017

16619. antiport: H+ vs L-phenylalanine [e]<=>[c]
   H+ [extracellular] + L-phenylalanine [cytoplasm] => H+ [cytoplasm] + L-phenylalanine [extracellular]
   Genes: KLMA_40084

16620. symport: H+, L-phenylalanine [e]=>[c]
   H+ [extracellular] + L-phenylalanine [extracellular] => H+ [cytoplasm] + L-phenylalanine [cytoplasm]
   Genes: KLMA_60221

16621. antiport: H+ vs L-phenylalanine [e]<=>[c]
   H+ [extracellular] + L-phenylalanine [cytoplasm] => H+ [cytoplasm] + L-phenylalanine [extracellular]
   Genes: KLMA_50139

16622. symport: H+, L-phenylalanine [e]=>[c]
   H+ [extracellular] + L-phenylalanine [extracellular] => H+ [cytoplasm] + L-phenylalanine [cytoplasm]
   Genes: KLMA_50232

16623. antiport: H+ vs L-phenylalanine [e]<=>[c]
   H+ [extracellular] + L-phenylalanine [cytoplasm] => H+ [cytoplasm] + L-phenylalanine [extracellular]
   Genes: KLMA_40123

16624. symport: H+, L-phenylalanine [e]=>[c]
   H+ [extracellular] + L-phenylalanine [extracellular] => H+ [cytoplasm] + L-phenylalanine [cytoplasm]
   Genes: KLMA_30352

16625. antiport: H+ vs L-phenylalanine [e]<=>[c]
   H+ [extracellular] + L-phenylalanine [cytoplasm] => H+ [cytoplasm] + L-phenylalanine [extracellular]
   Genes: KLMA_60074

16626. symport: H+, L-phenylalanine [e]=>[c]
   H+ [extracellular] + L-phenylalanine [extracellular] => H+ [cytoplasm] + L-phenylalanine [cytoplasm]
   Genes: KLMA_50507

16627. antiport: H+ vs L-phenylalanine [e]<=>[c]
   H+ [extracellular] + L-phenylalanine [cytoplasm] => H+ [cytoplasm] + L-phenylalanine [extracellular]
   Genes: KLMA_10789

16628. symport: H+, L-phenylalanine [e]=>[c]
   H+ [extracellular] + L-phenylalanine [extracellular] => H+ [cytoplasm] + L-phenylalanine [cytoplasm]
   Genes: KLMA_10532

16629. antiport: H+ vs L-phenylalanine [e]<=>[c]
   H+ [extracellular] + L-phenylalanine [cytoplasm] => H+ [cytoplasm] + L-phenylalanine [extracellular]
   Genes: KLMA_10394

16630. symport: H+, L-phenylalanine [e]=>[c]
   H+ [extracellular] + L-phenylalanine [extracellular] => H+ [cytoplasm] + L-phenylalanine [cytoplasm]
   Genes: KLMA_10386

16631. antiport: H+ vs L-phenylalanine [e]<=>[c]
   H+ [extracellular] + L-phenylalanine [cytoplasm] => H+ [cytoplasm] + L-phenylalanine [extracellular]
   Genes: KLMA_10071

16632. symport: H+, L-phenylalanine [e]=>[c]
   H+ [extracellular] + L-phenylalanine [extracellular] => H+ [cytoplasm] + L-phenylalanine [cytoplasm]
   Genes: KLMA_70384

16633. antiport: H+ vs L-phenylalanine [e]<=>[c]
   H+ [extracellular] + L-phenylalanine [cytoplasm] => H+ [cytoplasm] + L-phenylalanine [extracellular]
   Genes: KLMA_80054

16634. symport: H+, L-phenylalanine [e]=>[c]
   H+ [extracellular] + L-phenylalanine [extracellular] => H+ [cytoplasm] + L-phenylalanine [cytoplasm]
   Genes: KLMA_80006

16635. antiport: H+ vs L-phenylalanine [e]<=>[c]
   H+ [extracellular] + L-phenylalanine [cytoplasm] => H+ [cytoplasm] + L-phenylalanine [extracellular]
   Genes: KLMA_80071

16636. symport: H+, L-phenylalanine [e]=>[c]
   H+ [extracellular] + L-phenylalanine [extracellular] => H+ [cytoplasm] + L-phenylalanine [cytoplasm]
   Genes: KLMA_10102

16637. antiport: H+ vs L-phenylalanine [e]<=>[c]
   H+ [extracellular] + L-phenylalanine [cytoplasm] => H+ [cytoplasm] + L-phenylalanine [extracellular]
   Genes: KLMA_10009

16638. symport: H+, L-phenylalanine [e]=>[c]
   H+ [extracellular] + L-phenylalanine [extracellular] => H+ [cytoplasm] + L-phenylalanine [cytoplasm]
   Genes: KLMA_80007

16639. diffusion: L-phenylalanine [e]<=>[c]
   L-phenylalanine [cytoplasm] => L-phenylalanine [extracellular]
   Genes: KLMA_10311

16640. symport: H+, L-phenylalanine [e]=>[c]
   H+ [extracellular] + L-phenylalanine [extracellular] => H+ [cytoplasm] + L-phenylalanine [cytoplasm]
   Genes: KLMA_60557

16641. symport: H+, L-phenylalanine [e]=>[c]
   H+ [extracellular] + L-phenylalanine [extracellular] => H+ [cytoplasm] + L-phenylalanine [cytoplasm]
   Genes: KLMA_70424

16642. symport: H+, L-phenylalanine [e]=>[c]
   H+ [extracellular] + L-phenylalanine [extracellular] => H+ [cytoplasm] + L-phenylalanine [cytoplasm]
   Genes: KLMA_80233

16643. symport: H+, L-phenylalanine [e]=>[c]
   H+ [extracellular] + L-phenylalanine [extracellular] => H+ [cytoplasm] + L-phenylalanine [cytoplasm]
   Genes: KLMA_70152

16644. symport: H+, L-phenylalanine [e]=>[c]
   H+ [extracellular] + L-phenylalanine [extracellular] => H+ [cytoplasm] + L-phenylalanine [cytoplasm]
   Genes: KLMA_80122

16645. symport: H+, L-phenylalanine [e]=>[c]
   H+ [extracellular] + L-phenylalanine [extracellular] => H+ [cytoplasm] + L-phenylalanine [cytoplasm]
   Genes: KLMA_40123

16646. symport: H+, L-phenylalanine [e]=>[c]
   H+ [extracellular] + L-phenylalanine [extracellular] => H+ [cytoplasm] + L-phenylalanine [cytoplasm]
   Genes: KLMA_10005

16647. antiport: H+ vs L-phenylalanine [e]<=>[c]
   H+ [cytoplasm] + L-phenylalanine [extracellular] => H+ [extracellular] + L-phenylalanine [cytoplasm]
   Genes: KLMA_30001

16648. antiport: H+ vs L-phenylalanine [e]<=>[c]
   H+ [cytoplasm] + L-phenylalanine [extracellular] => H+ [extracellular] + L-phenylalanine [cytoplasm]
   Genes: KLMA_50001

16649. antiport: H+ vs L-phenylalanine [e]<=>[c]
   H+ [cytoplasm] + L-phenylalanine [extracellular] => H+ [extracellular] + L-phenylalanine [cytoplasm]
   Genes: KLMA_60558

16650. antiport: H+ vs L-phenylalanine [e]<=>[c]
   H+ [cytoplasm] + L-phenylalanine [extracellular] => H+ [extracellular] + L-phenylalanine [cytoplasm]
   Genes: KLMA_70001

16651. antiport: H+ vs L-phenylalanine [e]<=>[c]
   H+ [cytoplasm] + L-phenylalanine [extracellular] => H+ [extracellular] + L-phenylalanine [cytoplasm]
   Genes: KLMA_20366

16652. antiport: H+ vs L-phenylalanine [e]<=>[c]
   H+ [cytoplasm] + L-phenylalanine [extracellular] => H+ [extracellular] + L-phenylalanine [cytoplasm]
   Genes: KLMA_30073

16653. antiport: H+ vs L-phenylalanine [e]<=>[c]
   H+ [cytoplasm] + L-phenylalanine [extracellular] => H+ [extracellular] + L-phenylalanine [cytoplasm]
   Genes: KLMA_50233

16654. antiport: H+ vs L-phenylalanine [e]<=>[c]
   H+ [cytoplasm] + L-phenylalanine [extracellular] => H+ [extracellular] + L-phenylalanine [cytoplasm]
   Genes: KLMA_50232

16655. antiport: H+ vs L-phenylalanine [e]<=>[c]
   H+ [cytoplasm] + L-phenylalanine [extracellular] => H+ [extracellular] + L-phenylalanine [cytoplasm]
   Genes: KLMA_10532

16656. antiport: H+ vs L-phenylalanine [e]<=>[c]
   H+ [cytoplasm] + L-phenylalanine [extracellular] => H+ [extracellular] + L-phenylalanine [cytoplasm]
   Genes: KLMA_40096

16657. antiport: H+ vs L-phenylalanine [e]<=>[c]
   H+ [cytoplasm] + L-phenylalanine [extracellular] => H+ [extracellular] + L-phenylalanine [cytoplasm]
   Genes: KLMA_80174

16658. antiport: H+ vs L-phenylalanine [e]<=>[c]
   H+ [cytoplasm] + L-phenylalanine [extracellular] => H+ [extracellular] + L-phenylalanine [cytoplasm]
   Genes: KLMA_20544

16659. antiport: H+ vs L-phenylalanine [e]<=>[c]
   H+ [cytoplasm] + L-phenylalanine [extracellular] => H+ [extracellular] + L-phenylalanine [cytoplasm]
   Genes: KLMA_20151

16660. antiport: H+ vs L-phenylalanine [e]<=>[c]
   H+ [cytoplasm] + L-phenylalanine [extracellular] => H+ [extracellular] + L-phenylalanine [cytoplasm]
   Genes: KLMA_40084

16661. antiport: H+ vs L-phenylalanine [e]<=>[c]
   H+ [cytoplasm] + L-phenylalanine [extracellular] => H+ [extracellular] + L-phenylalanine [cytoplasm]
   Genes: KLMA_50139

16662. antiport: H+ vs L-phenylalanine [e]<=>[c]
   H+ [cytoplasm] + L-phenylalanine [extracellular] => H+ [extracellular] + L-phenylalanine [cytoplasm]
   Genes: KLMA_40123

16663. antiport: H+ vs L-phenylalanine [e]<=>[c]
   H+ [cytoplasm] + L-phenylalanine [extracellular] => H+ [extracellular] + L-phenylalanine [cytoplasm]
   Genes: KLMA_60074

16664. antiport: H+ vs L-phenylalanine [e]<=>[c]
   H+ [cytoplasm] + L-phenylalanine [extracellular] => H+ [extracellular] + L-phenylalanine [cytoplasm]
   Genes: KLMA_10789

16665. antiport: H+ vs L-phenylalanine [e]<=>[c]
   H+ [cytoplasm] + L-phenylalanine [extracellular] => H+ [extracellular] + L-phenylalanine [cytoplasm]
   Genes: KLMA_10394

16666. antiport: H+ vs L-phenylalanine [e]<=>[c]
   H+ [cytoplasm] + L-phenylalanine [extracellular] => H+ [extracellular] + L-phenylalanine [cytoplasm]
   Genes: KLMA_10071

16667. antiport: H+ vs L-phenylalanine [e]<=>[c]
   H+ [cytoplasm] + L-phenylalanine [extracellular] => H+ [extracellular] + L-phenylalanine [cytoplasm]
   Genes: KLMA_80054

16668. antiport: H+ vs L-phenylalanine [e]<=>[c]
   H+ [cytoplasm] + L-phenylalanine [extracellular] => H+ [extracellular] + L-phenylalanine [cytoplasm]
   Genes: KLMA_80071

16669. antiport: H+ vs L-phenylalanine [e]<=>[c]
   H+ [cytoplasm] + L-phenylalanine [extracellular] => H+ [extracellular] + L-phenylalanine [cytoplasm]
   Genes: KLMA_10009

16670. diffusion: L-phenylalanine [e]<=>[c]
   L-phenylalanine [extracellular] => L-phenylalanine [cytoplasm]
   Genes: KLMA_10311

16671. active diffusion: L-proline [c]=>[e]
   ATP [cytoplasm] + H2O [cytoplasm] + L-proline [cytoplasm] => H+ [cytoplasm] + ADP [cytoplasm] + phosphate [cytoplasm] + L-proline [extracellular]
   Genes: KLMA_20471

16672. active diffusion: L-proline [e]=>[c]
   ATP [cytoplasm] + H2O [cytoplasm] + L-proline [extracellular] => H+ [cytoplasm] + ADP [cytoplasm] + phosphate [cytoplasm] + L-proline [cytoplasm]
   Genes: KLMA_10655

16673. active diffusion: L-proline [c]=>[e]
   ATP [cytoplasm] + H2O [cytoplasm] + L-proline [cytoplasm] => H+ [cytoplasm] + ADP [cytoplasm] + phosphate [cytoplasm] + L-proline [extracellular]
   Genes: KLMA_10655

16674. active diffusion: L-proline [e]=>[c]
   ATP [cytoplasm] + H2O [cytoplasm] + L-proline [extracellular] => H+ [cytoplasm] + ADP [cytoplasm] + phosphate [cytoplasm] + L-proline [cytoplasm]
   Genes: KLMA_40244

16675. active diffusion: L-proline [c]=>[e]
   ATP [cytoplasm] + H2O [cytoplasm] + L-proline [cytoplasm] => H+ [cytoplasm] + ADP [cytoplasm] + phosphate [cytoplasm] + L-proline [extracellular]
   Genes: KLMA_40244

16676. active diffusion: L-proline [e]=>[c]
   ATP [cytoplasm] + H2O [cytoplasm] + L-proline [extracellular] => H+ [cytoplasm] + ADP [cytoplasm] + phosphate [cytoplasm] + L-proline [cytoplasm]
   Genes: KLMA_40245

16677. active diffusion: L-proline [c]=>[e]
   ATP [cytoplasm] + H2O [cytoplasm] + L-proline [cytoplasm] => H+ [cytoplasm] + ADP [cytoplasm] + phosphate [cytoplasm] + L-proline [extracellular]
   Genes: KLMA_40245

16678. active diffusion: L-proline [e]=>[c]
   ATP [cytoplasm] + H2O [cytoplasm] + L-proline [extracellular] => H+ [cytoplasm] + ADP [cytoplasm] + phosphate [cytoplasm] + L-proline [cytoplasm]
   Genes: KLMA_10653

16679. active diffusion: L-proline [c]=>[e]
   ATP [cytoplasm] + H2O [cytoplasm] + L-proline [cytoplasm] => H+ [cytoplasm] + ADP [cytoplasm] + phosphate [cytoplasm] + L-proline [extracellular]
   Genes: KLMA_10653

16680. symport: H+, L-proline [e]<=>[c]
   H+ [extracellular] + L-proline [extracellular] => H+ [cytoplasm] + L-proline [cytoplasm]
   Genes: KLMA_20258

16681. symport: H+, L-proline [e]<=>[c]
   H+ [cytoplasm] + L-proline [cytoplasm] => H+ [extracellular] + L-proline [extracellular]
   Genes: KLMA_20258

16682. symport: H+, L-proline [e]<=>[c]
   H+ [extracellular] + L-proline [extracellular] => H+ [cytoplasm] + L-proline [cytoplasm]
   Genes: KLMA_60073

16683. symport: H+, L-proline [e]<=>[c]
   H+ [cytoplasm] + L-proline [cytoplasm] => H+ [extracellular] + L-proline [extracellular]
   Genes: KLMA_60073

16684. symport: H+, L-proline [e]=>[c]
   H+ [extracellular] + L-proline [extracellular] => H+ [cytoplasm] + L-proline [cytoplasm]
   Genes: KLMA_50040

16685. antiport: H+ vs L-proline [e]<=>[c]
   H+ [extracellular] + L-proline [cytoplasm] => H+ [cytoplasm] + L-proline [extracellular]
   Genes: KLMA_30001

16686. symport: H+, L-proline [e]=>[c]
   H+ [extracellular] + L-proline [extracellular] => H+ [cytoplasm] + L-proline [cytoplasm]
   Genes: KLMA_20833

16687. antiport: H+ vs L-proline [e]<=>[c]
   H+ [extracellular] + L-proline [cytoplasm] => H+ [cytoplasm] + L-proline [extracellular]
   Genes: KLMA_50001

16688. symport: H+, L-proline [e]=>[c]
   H+ [extracellular] + L-proline [extracellular] => H+ [cytoplasm] + L-proline [cytoplasm]
   Genes: KLMA_50637

16689. antiport: H+ vs L-proline [e]<=>[c]
   H+ [extracellular] + L-proline [cytoplasm] => H+ [cytoplasm] + L-proline [extracellular]
   Genes: KLMA_60558

16690. symport: H+, L-proline [e]=>[c]
   H+ [extracellular] + L-proline [extracellular] => H+ [cytoplasm] + L-proline [cytoplasm]
   Genes: KLMA_10106

16691. antiport: H+ vs L-proline [e]<=>[c]
   H+ [extracellular] + L-proline [cytoplasm] => H+ [cytoplasm] + L-proline [extracellular]
   Genes: KLMA_70001

16692. symport: H+, L-proline [e]=>[c]
   H+ [extracellular] + L-proline [extracellular] => H+ [cytoplasm] + L-proline [cytoplasm]
   Genes: KLMA_60074

16693. antiport: H+ vs L-proline [e]<=>[c]
   H+ [extracellular] + L-proline [cytoplasm] => H+ [cytoplasm] + L-proline [extracellular]
   Genes: KLMA_20366

16694. symport: H+, L-proline [e]=>[c]
   H+ [extracellular] + L-proline [extracellular] => H+ [cytoplasm] + L-proline [cytoplasm]
   Genes: KLMA_10394

16695. antiport: H+ vs L-proline [e]<=>[c]
   H+ [extracellular] + L-proline [cytoplasm] => H+ [cytoplasm] + L-proline [extracellular]
   Genes: KLMA_30073

16696. symport: H+, L-proline [e]=>[c]
   H+ [extracellular] + L-proline [extracellular] => H+ [cytoplasm] + L-proline [cytoplasm]
   Genes: KLMA_10071

16697. antiport: H+ vs L-proline [e]<=>[c]
   H+ [extracellular] + L-proline [cytoplasm] => H+ [cytoplasm] + L-proline [extracellular]
   Genes: KLMA_50233

16698. symport: H+, L-proline [e]=>[c]
   H+ [extracellular] + L-proline [extracellular] => H+ [cytoplasm] + L-proline [cytoplasm]
   Genes: KLMA_80054

16699. antiport: H+ vs L-proline [e]<=>[c]
   H+ [extracellular] + L-proline [cytoplasm] => H+ [cytoplasm] + L-proline [extracellular]
   Genes: KLMA_50232

16700. symport: H+, L-proline [e]=>[c]
   H+ [extracellular] + L-proline [extracellular] => H+ [cytoplasm] + L-proline [cytoplasm]
   Genes: KLMA_30509

16701. antiport: H+ vs L-proline [e]<=>[c]
   H+ [extracellular] + L-proline [cytoplasm] => H+ [cytoplasm] + L-proline [extracellular]
   Genes: KLMA_10532

16702. symport: H+, L-proline [e]=>[c]
   H+ [extracellular] + L-proline [extracellular] => H+ [cytoplasm] + L-proline [cytoplasm]
   Genes: KLMA_10107

16703. antiport: H+ vs L-proline [e]<=>[c]
   H+ [extracellular] + L-proline [cytoplasm] => H+ [cytoplasm] + L-proline [extracellular]
   Genes: KLMA_40096

16704. symport: H+, L-proline [e]=>[c]
   H+ [extracellular] + L-proline [extracellular] => H+ [cytoplasm] + L-proline [cytoplasm]
   Genes: KLMA_30073

16705. antiport: H+ vs L-proline [e]<=>[c]
   H+ [extracellular] + L-proline [cytoplasm] => H+ [cytoplasm] + L-proline [extracellular]
   Genes: KLMA_80174

16706. symport: H+, L-proline [e]=>[c]
   H+ [extracellular] + L-proline [extracellular] => H+ [cytoplasm] + L-proline [cytoplasm]
   Genes: KLMA_70214

16707. antiport: H+ vs L-proline [e]<=>[c]
   H+ [extracellular] + L-proline [cytoplasm] => H+ [cytoplasm] + L-proline [extracellular]
   Genes: KLMA_20544

16708. symport: H+, L-proline [e]=>[c]
   H+ [extracellular] + L-proline [extracellular] => H+ [cytoplasm] + L-proline [cytoplasm]
   Genes: KLMA_80416

16709. antiport: H+ vs L-proline [e]<=>[c]
   H+ [extracellular] + L-proline [cytoplasm] => H+ [cytoplasm] + L-proline [extracellular]
   Genes: KLMA_20151

16710. symport: H+, L-proline [e]=>[c]
   H+ [extracellular] + L-proline [extracellular] => H+ [cytoplasm] + L-proline [cytoplasm]
   Genes: KLMA_30017

16711. antiport: H+ vs L-proline [e]<=>[c]
   H+ [extracellular] + L-proline [cytoplasm] => H+ [cytoplasm] + L-proline [extracellular]
   Genes: KLMA_40084

16712. symport: H+, L-proline [e]=>[c]
   H+ [extracellular] + L-proline [extracellular] => H+ [cytoplasm] + L-proline [cytoplasm]
   Genes: KLMA_60221

16713. antiport: H+ vs L-proline [e]<=>[c]
   H+ [extracellular] + L-proline [cytoplasm] => H+ [cytoplasm] + L-proline [extracellular]
   Genes: KLMA_50139

16714. symport: H+, L-proline [e]=>[c]
   H+ [extracellular] + L-proline [extracellular] => H+ [cytoplasm] + L-proline [cytoplasm]
   Genes: KLMA_50232

16715. antiport: H+ vs L-proline [e]<=>[c]
   H+ [extracellular] + L-proline [cytoplasm] => H+ [cytoplasm] + L-proline [extracellular]
   Genes: KLMA_40123

16716. symport: H+, L-proline [e]=>[c]
   H+ [extracellular] + L-proline [extracellular] => H+ [cytoplasm] + L-proline [cytoplasm]
   Genes: KLMA_30352

16717. antiport: H+ vs L-proline [e]<=>[c]
   H+ [extracellular] + L-proline [cytoplasm] => H+ [cytoplasm] + L-proline [extracellular]
   Genes: KLMA_60074

16718. symport: H+, L-proline [e]=>[c]
   H+ [extracellular] + L-proline [extracellular] => H+ [cytoplasm] + L-proline [cytoplasm]
   Genes: KLMA_50507

16719. antiport: H+ vs L-proline [e]<=>[c]
   H+ [extracellular] + L-proline [cytoplasm] => H+ [cytoplasm] + L-proline [extracellular]
   Genes: KLMA_10789

16720. symport: H+, L-proline [e]=>[c]
   H+ [extracellular] + L-proline [extracellular] => H+ [cytoplasm] + L-proline [cytoplasm]
   Genes: KLMA_10532

16721. antiport: H+ vs L-proline [e]<=>[c]
   H+ [extracellular] + L-proline [cytoplasm] => H+ [cytoplasm] + L-proline [extracellular]
   Genes: KLMA_10394

16722. symport: H+, L-proline [e]=>[c]
   H+ [extracellular] + L-proline [extracellular] => H+ [cytoplasm] + L-proline [cytoplasm]
   Genes: KLMA_10386

16723. antiport: H+ vs L-proline [e]<=>[c]
   H+ [extracellular] + L-proline [cytoplasm] => H+ [cytoplasm] + L-proline [extracellular]
   Genes: KLMA_10071

16724. symport: H+, L-proline [e]=>[c]
   H+ [extracellular] + L-proline [extracellular] => H+ [cytoplasm] + L-proline [cytoplasm]
   Genes: KLMA_70384

16725. antiport: H+ vs L-proline [e]<=>[c]
   H+ [extracellular] + L-proline [cytoplasm] => H+ [cytoplasm] + L-proline [extracellular]
   Genes: KLMA_80054

16726. symport: H+, L-proline [e]=>[c]
   H+ [extracellular] + L-proline [extracellular] => H+ [cytoplasm] + L-proline [cytoplasm]
   Genes: KLMA_80006

16727. antiport: H+ vs L-proline [e]<=>[c]
   H+ [extracellular] + L-proline [cytoplasm] => H+ [cytoplasm] + L-proline [extracellular]
   Genes: KLMA_80071

16728. symport: H+, L-proline [e]=>[c]
   H+ [extracellular] + L-proline [extracellular] => H+ [cytoplasm] + L-proline [cytoplasm]
   Genes: KLMA_10102

16729. antiport: H+ vs L-proline [e]<=>[c]
   H+ [extracellular] + L-proline [cytoplasm] => H+ [cytoplasm] + L-proline [extracellular]
   Genes: KLMA_10009

16730. symport: H+, L-proline [e]=>[c]
   H+ [extracellular] + L-proline [extracellular] => H+ [cytoplasm] + L-proline [cytoplasm]
   Genes: KLMA_80007

16731. symport: H+, L-proline [e]=>[c]
   H+ [extracellular] + L-proline [extracellular] => H+ [cytoplasm] + L-proline [cytoplasm]
   Genes: KLMA_60557

16732. symport: H+, L-proline [e]=>[c]
   H+ [extracellular] + L-proline [extracellular] => H+ [cytoplasm] + L-proline [cytoplasm]
   Genes: KLMA_70424

16733. symport: H+, L-proline [e]=>[c]
   H+ [extracellular] + L-proline [extracellular] => H+ [cytoplasm] + L-proline [cytoplasm]
   Genes: KLMA_80233

16734. symport: H+, L-proline [e]=>[c]
   H+ [extracellular] + L-proline [extracellular] => H+ [cytoplasm] + L-proline [cytoplasm]
   Genes: KLMA_70152

16735. symport: H+, L-proline [e]=>[c]
   H+ [extracellular] + L-proline [extracellular] => H+ [cytoplasm] + L-proline [cytoplasm]
   Genes: KLMA_80122

16736. symport: H+, L-proline [e]=>[c]
   H+ [extracellular] + L-proline [extracellular] => H+ [cytoplasm] + L-proline [cytoplasm]
   Genes: KLMA_40123

16737. symport: H+, L-proline [e]=>[c]
   H+ [extracellular] + L-proline [extracellular] => H+ [cytoplasm] + L-proline [cytoplasm]
   Genes: KLMA_10005

16738. antiport: H+ vs L-proline [e]<=>[c]
   H+ [cytoplasm] + L-proline [extracellular] => H+ [extracellular] + L-proline [cytoplasm]
   Genes: KLMA_30001

16739. antiport: H+ vs L-proline [e]<=>[c]
   H+ [cytoplasm] + L-proline [extracellular] => H+ [extracellular] + L-proline [cytoplasm]
   Genes: KLMA_50001

16740. antiport: H+ vs L-proline [e]<=>[c]
   H+ [cytoplasm] + L-proline [extracellular] => H+ [extracellular] + L-proline [cytoplasm]
   Genes: KLMA_60558

16741. antiport: H+ vs L-proline [e]<=>[c]
   H+ [cytoplasm] + L-proline [extracellular] => H+ [extracellular] + L-proline [cytoplasm]
   Genes: KLMA_70001

16742. antiport: H+ vs L-proline [e]<=>[c]
   H+ [cytoplasm] + L-proline [extracellular] => H+ [extracellular] + L-proline [cytoplasm]
   Genes: KLMA_20366

16743. antiport: H+ vs L-proline [e]<=>[c]
   H+ [cytoplasm] + L-proline [extracellular] => H+ [extracellular] + L-proline [cytoplasm]
   Genes: KLMA_30073

16744. antiport: H+ vs L-proline [e]<=>[c]
   H+ [cytoplasm] + L-proline [extracellular] => H+ [extracellular] + L-proline [cytoplasm]
   Genes: KLMA_50233

16745. antiport: H+ vs L-proline [e]<=>[c]
   H+ [cytoplasm] + L-proline [extracellular] => H+ [extracellular] + L-proline [cytoplasm]
   Genes: KLMA_50232

16746. antiport: H+ vs L-proline [e]<=>[c]
   H+ [cytoplasm] + L-proline [extracellular] => H+ [extracellular] + L-proline [cytoplasm]
   Genes: KLMA_10532

16747. antiport: H+ vs L-proline [e]<=>[c]
   H+ [cytoplasm] + L-proline [extracellular] => H+ [extracellular] + L-proline [cytoplasm]
   Genes: KLMA_40096

16748. antiport: H+ vs L-proline [e]<=>[c]
   H+ [cytoplasm] + L-proline [extracellular] => H+ [extracellular] + L-proline [cytoplasm]
   Genes: KLMA_80174

16749. antiport: H+ vs L-proline [e]<=>[c]
   H+ [cytoplasm] + L-proline [extracellular] => H+ [extracellular] + L-proline [cytoplasm]
   Genes: KLMA_20544

16750. antiport: H+ vs L-proline [e]<=>[c]
   H+ [cytoplasm] + L-proline [extracellular] => H+ [extracellular] + L-proline [cytoplasm]
   Genes: KLMA_20151

16751. antiport: H+ vs L-proline [e]<=>[c]
   H+ [cytoplasm] + L-proline [extracellular] => H+ [extracellular] + L-proline [cytoplasm]
   Genes: KLMA_40084

16752. antiport: H+ vs L-proline [e]<=>[c]
   H+ [cytoplasm] + L-proline [extracellular] => H+ [extracellular] + L-proline [cytoplasm]
   Genes: KLMA_50139

16753. antiport: H+ vs L-proline [e]<=>[c]
   H+ [cytoplasm] + L-proline [extracellular] => H+ [extracellular] + L-proline [cytoplasm]
   Genes: KLMA_40123

16754. antiport: H+ vs L-proline [e]<=>[c]
   H+ [cytoplasm] + L-proline [extracellular] => H+ [extracellular] + L-proline [cytoplasm]
   Genes: KLMA_60074

16755. antiport: H+ vs L-proline [e]<=>[c]
   H+ [cytoplasm] + L-proline [extracellular] => H+ [extracellular] + L-proline [cytoplasm]
   Genes: KLMA_10789

16756. antiport: H+ vs L-proline [e]<=>[c]
   H+ [cytoplasm] + L-proline [extracellular] => H+ [extracellular] + L-proline [cytoplasm]
   Genes: KLMA_10394

16757. antiport: H+ vs L-proline [e]<=>[c]
   H+ [cytoplasm] + L-proline [extracellular] => H+ [extracellular] + L-proline [cytoplasm]
   Genes: KLMA_10071

16758. antiport: H+ vs L-proline [e]<=>[c]
   H+ [cytoplasm] + L-proline [extracellular] => H+ [extracellular] + L-proline [cytoplasm]
   Genes: KLMA_80054

16759. antiport: H+ vs L-proline [e]<=>[c]
   H+ [cytoplasm] + L-proline [extracellular] => H+ [extracellular] + L-proline [cytoplasm]
   Genes: KLMA_80071

16760. antiport: H+ vs L-proline [e]<=>[c]
   H+ [cytoplasm] + L-proline [extracellular] => H+ [extracellular] + L-proline [cytoplasm]
   Genes: KLMA_10009

16761. active diffusion: L-tryptophan [c]=>[e]
   ATP [cytoplasm] + H2O [cytoplasm] + L-tryptophan [cytoplasm] => H+ [cytoplasm] + ADP [cytoplasm] + phosphate [cytoplasm] + L-tryptophan [extracellular]
   Genes: KLMA_20471

16762. active diffusion: L-tryptophan [e]=>[c]
   ATP [cytoplasm] + H2O [cytoplasm] + L-tryptophan [extracellular] => H+ [cytoplasm] + ADP [cytoplasm] + phosphate [cytoplasm] + L-tryptophan [cytoplasm]
   Genes: KLMA_10655

16763. active diffusion: L-tryptophan [c]=>[e]
   ATP [cytoplasm] + H2O [cytoplasm] + L-tryptophan [cytoplasm] => H+ [cytoplasm] + ADP [cytoplasm] + phosphate [cytoplasm] + L-tryptophan [extracellular]
   Genes: KLMA_10655

16764. active diffusion: L-tryptophan [e]=>[c]
   ATP [cytoplasm] + H2O [cytoplasm] + L-tryptophan [extracellular] => H+ [cytoplasm] + ADP [cytoplasm] + phosphate [cytoplasm] + L-tryptophan [cytoplasm]
   Genes: KLMA_40244

16765. active diffusion: L-tryptophan [c]=>[e]
   ATP [cytoplasm] + H2O [cytoplasm] + L-tryptophan [cytoplasm] => H+ [cytoplasm] + ADP [cytoplasm] + phosphate [cytoplasm] + L-tryptophan [extracellular]
   Genes: KLMA_40244

16766. active diffusion: L-tryptophan [e]=>[c]
   ATP [cytoplasm] + H2O [cytoplasm] + L-tryptophan [extracellular] => H+ [cytoplasm] + ADP [cytoplasm] + phosphate [cytoplasm] + L-tryptophan [cytoplasm]
   Genes: KLMA_40245

16767. active diffusion: L-tryptophan [c]=>[e]
   ATP [cytoplasm] + H2O [cytoplasm] + L-tryptophan [cytoplasm] => H+ [cytoplasm] + ADP [cytoplasm] + phosphate [cytoplasm] + L-tryptophan [extracellular]
   Genes: KLMA_40245

16768. active diffusion: L-tryptophan [e]=>[c]
   ATP [cytoplasm] + H2O [cytoplasm] + L-tryptophan [extracellular] => H+ [cytoplasm] + ADP [cytoplasm] + phosphate [cytoplasm] + L-tryptophan [cytoplasm]
   Genes: KLMA_10653

16769. active diffusion: L-tryptophan [c]=>[e]
   ATP [cytoplasm] + H2O [cytoplasm] + L-tryptophan [cytoplasm] => H+ [cytoplasm] + ADP [cytoplasm] + phosphate [cytoplasm] + L-tryptophan [extracellular]
   Genes: KLMA_10653

16770. symport: H+, L-tryptophan [e]=>[c]
   H+ [extracellular] + L-tryptophan [extracellular] => H+ [cytoplasm] + L-tryptophan [cytoplasm]
   Genes: KLMA_50040

16771. antiport: H+ vs L-tryptophan [e]<=>[c]
   L-tryptophan [cytoplasm] + H+ [extracellular] => H+ [cytoplasm] + L-tryptophan [extracellular]
   Genes: KLMA_30001

16772. symport: H+, L-tryptophan [e]=>[c]
   H+ [extracellular] + L-tryptophan [extracellular] => H+ [cytoplasm] + L-tryptophan [cytoplasm]
   Genes: KLMA_10005

16773. antiport: H+ vs L-tryptophan [e]<=>[c]
   L-tryptophan [cytoplasm] + H+ [extracellular] => H+ [cytoplasm] + L-tryptophan [extracellular]
   Genes: KLMA_50001

16774. symport: H+, L-tryptophan [e]=>[c]
   H+ [extracellular] + L-tryptophan [extracellular] => H+ [cytoplasm] + L-tryptophan [cytoplasm]
   Genes: KLMA_20833

16775. antiport: H+ vs L-tryptophan [e]<=>[c]
   L-tryptophan [cytoplasm] + H+ [extracellular] => H+ [cytoplasm] + L-tryptophan [extracellular]
   Genes: KLMA_60558

16776. symport: H+, L-tryptophan [e]=>[c]
   H+ [extracellular] + L-tryptophan [extracellular] => H+ [cytoplasm] + L-tryptophan [cytoplasm]
   Genes: KLMA_50637

16777. antiport: H+ vs L-tryptophan [e]<=>[c]
   L-tryptophan [cytoplasm] + H+ [extracellular] => H+ [cytoplasm] + L-tryptophan [extracellular]
   Genes: KLMA_70001

16778. symport: H+, L-tryptophan [e]=>[c]
   H+ [extracellular] + L-tryptophan [extracellular] => H+ [cytoplasm] + L-tryptophan [cytoplasm]
   Genes: KLMA_10106

16779. antiport: H+ vs L-tryptophan [e]<=>[c]
   L-tryptophan [cytoplasm] + H+ [extracellular] => H+ [cytoplasm] + L-tryptophan [extracellular]
   Genes: KLMA_20366

16780. symport: H+, L-tryptophan [e]=>[c]
   H+ [extracellular] + L-tryptophan [extracellular] => H+ [cytoplasm] + L-tryptophan [cytoplasm]
   Genes: KLMA_60074

16781. antiport: H+ vs L-tryptophan [e]<=>[c]
   L-tryptophan [cytoplasm] + H+ [extracellular] => H+ [cytoplasm] + L-tryptophan [extracellular]
   Genes: KLMA_30073

16782. symport: H+, L-tryptophan [e]=>[c]
   H+ [extracellular] + L-tryptophan [extracellular] => H+ [cytoplasm] + L-tryptophan [cytoplasm]
   Genes: KLMA_10394

16783. antiport: H+ vs L-tryptophan [e]<=>[c]
   L-tryptophan [cytoplasm] + H+ [extracellular] => H+ [cytoplasm] + L-tryptophan [extracellular]
   Genes: KLMA_80416

16784. symport: H+, L-tryptophan [e]=>[c]
   H+ [extracellular] + L-tryptophan [extracellular] => H+ [cytoplasm] + L-tryptophan [cytoplasm]
   Genes: KLMA_10071

16785. antiport: H+ vs L-tryptophan [e]<=>[c]
   L-tryptophan [cytoplasm] + H+ [extracellular] => H+ [cytoplasm] + L-tryptophan [extracellular]
   Genes: KLMA_50233

16786. symport: H+, L-tryptophan [e]=>[c]
   H+ [extracellular] + L-tryptophan [extracellular] => H+ [cytoplasm] + L-tryptophan [cytoplasm]
   Genes: KLMA_80054

16787. antiport: H+ vs L-tryptophan [e]<=>[c]
   L-tryptophan [cytoplasm] + H+ [extracellular] => H+ [cytoplasm] + L-tryptophan [extracellular]
   Genes: KLMA_50232

16788. symport: H+, L-tryptophan [e]=>[c]
   H+ [extracellular] + L-tryptophan [extracellular] => H+ [cytoplasm] + L-tryptophan [cytoplasm]
   Genes: KLMA_30509

16789. antiport: H+ vs L-tryptophan [e]<=>[c]
   L-tryptophan [cytoplasm] + H+ [extracellular] => H+ [cytoplasm] + L-tryptophan [extracellular]
   Genes: KLMA_10532

16790. symport: H+, L-tryptophan [e]=>[c]
   H+ [extracellular] + L-tryptophan [extracellular] => H+ [cytoplasm] + L-tryptophan [cytoplasm]
   Genes: KLMA_10107

16791. antiport: H+ vs L-tryptophan [e]<=>[c]
   L-tryptophan [cytoplasm] + H+ [extracellular] => H+ [cytoplasm] + L-tryptophan [extracellular]
   Genes: KLMA_80174

16792. symport: H+, L-tryptophan [e]=>[c]
   H+ [extracellular] + L-tryptophan [extracellular] => H+ [cytoplasm] + L-tryptophan [cytoplasm]
   Genes: KLMA_70214

16793. antiport: H+ vs L-tryptophan [e]<=>[c]
   L-tryptophan [cytoplasm] + H+ [extracellular] => H+ [cytoplasm] + L-tryptophan [extracellular]
   Genes: KLMA_40096

16794. symport: H+, L-tryptophan [e]=>[c]
   H+ [extracellular] + L-tryptophan [extracellular] => H+ [cytoplasm] + L-tryptophan [cytoplasm]
   Genes: KLMA_30073

16795. antiport: H+ vs L-tryptophan [e]<=>[c]
   L-tryptophan [cytoplasm] + H+ [extracellular] => H+ [cytoplasm] + L-tryptophan [extracellular]
   Genes: KLMA_20544

16796. symport: H+, L-tryptophan [e]=>[c]
   H+ [extracellular] + L-tryptophan [extracellular] => H+ [cytoplasm] + L-tryptophan [cytoplasm]
   Genes: KLMA_80416

16797. antiport: H+ vs L-tryptophan [e]<=>[c]
   L-tryptophan [cytoplasm] + H+ [extracellular] => H+ [cytoplasm] + L-tryptophan [extracellular]
   Genes: KLMA_20151

16798. symport: H+, L-tryptophan [e]=>[c]
   H+ [extracellular] + L-tryptophan [extracellular] => H+ [cytoplasm] + L-tryptophan [cytoplasm]
   Genes: KLMA_30017

16799. antiport: H+ vs L-tryptophan [e]<=>[c]
   L-tryptophan [cytoplasm] + H+ [extracellular] => H+ [cytoplasm] + L-tryptophan [extracellular]
   Genes: KLMA_40084

16800. symport: H+, L-tryptophan [e]=>[c]
   H+ [extracellular] + L-tryptophan [extracellular] => H+ [cytoplasm] + L-tryptophan [cytoplasm]
   Genes: KLMA_60221

16801. antiport: H+ vs L-tryptophan [e]<=>[c]
   L-tryptophan [cytoplasm] + H+ [extracellular] => H+ [cytoplasm] + L-tryptophan [extracellular]
   Genes: KLMA_50139

16802. symport: H+, L-tryptophan [e]=>[c]
   H+ [extracellular] + L-tryptophan [extracellular] => H+ [cytoplasm] + L-tryptophan [cytoplasm]
   Genes: KLMA_50232

16803. antiport: H+ vs L-tryptophan [e]<=>[c]
   L-tryptophan [cytoplasm] + H+ [extracellular] => H+ [cytoplasm] + L-tryptophan [extracellular]
   Genes: KLMA_40123

16804. symport: H+, L-tryptophan [e]=>[c]
   H+ [extracellular] + L-tryptophan [extracellular] => H+ [cytoplasm] + L-tryptophan [cytoplasm]
   Genes: KLMA_30352

16805. antiport: H+ vs L-tryptophan [e]<=>[c]
   L-tryptophan [cytoplasm] + H+ [extracellular] => H+ [cytoplasm] + L-tryptophan [extracellular]
   Genes: KLMA_60074

16806. symport: H+, L-tryptophan [e]=>[c]
   H+ [extracellular] + L-tryptophan [extracellular] => H+ [cytoplasm] + L-tryptophan [cytoplasm]
   Genes: KLMA_50507

16807. antiport: H+ vs L-tryptophan [e]<=>[c]
   L-tryptophan [cytoplasm] + H+ [extracellular] => H+ [cytoplasm] + L-tryptophan [extracellular]
   Genes: KLMA_10789

16808. symport: H+, L-tryptophan [e]=>[c]
   H+ [extracellular] + L-tryptophan [extracellular] => H+ [cytoplasm] + L-tryptophan [cytoplasm]
   Genes: KLMA_10532

16809. antiport: H+ vs L-tryptophan [e]<=>[c]
   L-tryptophan [cytoplasm] + H+ [extracellular] => H+ [cytoplasm] + L-tryptophan [extracellular]
   Genes: KLMA_10394

16810. symport: H+, L-tryptophan [e]=>[c]
   H+ [extracellular] + L-tryptophan [extracellular] => H+ [cytoplasm] + L-tryptophan [cytoplasm]
   Genes: KLMA_10386

Subsystem: Transport